One subsystem of AGORA2 Blautia nov ERR2230067, a genome-scale metabolic model of Blautia nov ERR2230067, version 2.01: 42 reactions and 33 genes.

1. 2,3-Cyclic UMP 3-nucleotidohydrolase, EC 3.1.4.16
   2,3-cyclic UMP(1-) + Water -> 3-UMP(2-) + proton  (cytosol)
   Genes: ERR2230067.contigs.RAST.CDS.1660

2. 2,3-Cyclic CMP 3-nucleotidohydrolase, EC 3.1.4.16
   2,3-Cyclic CMP + Water -> 3-cmp + proton  (cytosol)
   Genes: ERR2230067.contigs.RAST.CDS.1660

3. 2,3-Cyclic AMP 3-nucleotidohydrolase, EC 3.1.4.16
   2,3-Cyclic AMP + Water -> 3-AMP(2-) + proton  (cytosol)
   Genes: ERR2230067.contigs.RAST.CDS.1660

4. 2,3-Cyclic GMP 3-nucleotidohydrolase, EC 3.1.4.16
   2,3-Cyclic GMP + Water -> 3-GMP + proton  (cytosol)
   Genes: ERR2230067.contigs.RAST.CDS.1660

5. Adenylate Kinase, EC 2.7.4.3
   AMP + ATP <-> 2 ADP  (cytosol)
   Genes: ERR2230067.contigs.RAST.CDS.2507

6. ADPribose Diphosphatase, EC 3.6.1.13
   ADPribose + Water -> AMP + 2 proton + alpha-D-Ribose 5-phosphate  (cytosol)
   Genes: ERR2230067.contigs.RAST.CDS.1583

7. Adenylosuccinate Synthase, EC 6.3.4.4
   L-aspartate + GTP + IMP -> N6-(1,2-Dicarboxyethyl)-AMP + GDP + 2 proton + hydrogenphosphate  (cytosol)
   Genes: ERR2230067.contigs.RAST.CDS.2561

8. 3, 5-Bisphosphate Nucleotidase, EC 3.1.3.7, 3.1.3.97
   Water + adenosine 3,5-bismonophosphate(4-) -> AMP + hydrogenphosphate  (cytosol)

9. ATPcytidine 5-Phosphotransferase, EC 2.7.1.213, 2.7.1.48
   ATP + Cytidine -> ADP + CMP + proton  (cytosol)
   Genes: ERR2230067.contigs.RAST.CDS.829

10. cytidine kinase (GTP), EC 2.7.1.213, 2.7.1.48
   Cytidine + GTP -> CMP + GDP + proton  (cytosol)
   Genes: ERR2230067.contigs.RAST.CDS.829

11. ITPcytidine 5-phosphotransferase, EC 2.7.4.14
   Cytidine + ITP(3-) -> CMP + proton + IDP(3-)  (cytosol)
   Genes: ERR2230067.contigs.RAST.CDS.863 or ERR2230067.contigs.RAST.CDS.1881 or ERR2230067.contigs.RAST.CDS.1102 or ERR2230067.contigs.RAST.CDS.2883 or ERR2230067.contigs.RAST.CDS.2860 or ERR2230067.contigs.RAST.CDS.1808 or ERR2230067.contigs.RAST.CDS.977

12. Cytidylate Kinase (CMP), EC 2.7.4.14, 2.7.4.25
   ATP + CMP <-> ADP + CDP  (cytosol)
   Genes: ERR2230067.contigs.RAST.CDS.863 or ERR2230067.contigs.RAST.CDS.1102 or ERR2230067.contigs.RAST.CDS.1881 or ERR2230067.contigs.RAST.CDS.2883 or ERR2230067.contigs.RAST.CDS.2860 or ERR2230067.contigs.RAST.CDS.977 or ERR2230067.contigs.RAST.CDS.1808

13. Nucleoside-Diphosphate Kinase (ATP:CDP), EC 2.7.4.6
   ATP + CDP <-> ADP + CTP  (cytosol)

14. dCTP deaminase, EC 3.5.4.13
   CTP + Water + proton -> Ammonium + UTP  (cytosol)
   Genes: ERR2230067.contigs.RAST.CDS.385

15. CTP Synthase (NH3), EC 6.3.4.2
   ATP + Ammonium + UTP -> ADP + CTP + 2 proton + hydrogenphosphate  (cytosol)
   Genes: ERR2230067.contigs.RAST.CDS.1022

16. ribonucleoside-triphosphate reductase (CTP), EC 1.17.4.2
   CTP + Reduced thioredoxin -> dCTP + Water + Oxidized thioredoxin  (cytosol)
   Genes: ERR2230067.contigs.RAST.CDS.2995 or ERR2230067.contigs.RAST.CDS.2959

17. dCTP deaminase, EC 3.5.4.13
   dCTP + Water + proton -> dUTP + Ammonium  (cytosol)
   Genes: ERR2230067.contigs.RAST.CDS.385

18. UTPcytidine 5-phosphotransferase, EC 2.7.1.48
   Cytidine + UTP -> CMP + proton + UDP  (cytosol)
   Genes: ERR2230067.contigs.RAST.CDS.829

19. Nucleoside-Diphosphate Kinase (ATP:UDP), EC 2.7.4.6
   ATP + UDP <-> ADP + UTP  (cytosol)

20. ribonucleoside-triphosphate reductase (UTP), EC 1.17.4.2
   Reduced thioredoxin + UTP -> dUTP + Water + Oxidized thioredoxin  (cytosol)
   Genes: ERR2230067.contigs.RAST.CDS.2959 or ERR2230067.contigs.RAST.CDS.2995

21. Cytidylate Kinase (dCMP), EC 2.7.4.13, 2.7.4.14, 2.7.4.25
   ATP + dCMP <-> ADP + dCDP  (cytosol)
   Genes: ERR2230067.contigs.RAST.CDS.2860 or ERR2230067.contigs.RAST.CDS.2883 or ERR2230067.contigs.RAST.CDS.977 or ERR2230067.contigs.RAST.CDS.1808 or ERR2230067.contigs.RAST.CDS.863 or ERR2230067.contigs.RAST.CDS.1102 or ERR2230067.contigs.RAST.CDS.1881

22. Deoxyguanylate Kinase (dGMP:ATP), EC 2.7.4.12, 2.7.4.13, 2.7.4.8
   ATP + dGMP <-> ADP + dGDP  (cytosol)
   Genes: ERR2230067.contigs.RAST.CDS.445 or ERR2230067.contigs.RAST.CDS.1007

23. Deoxyuridine Phosphorylase, EC 2.4.2.1, 2.4.2.2, 2.4.2.3, 2.4.2.4
   Deoxyuridine + hydrogenphosphate <-> 2-Deoxy-D-ribose 1-phosphate + uracil  (cytosol)
   Genes: ERR2230067.contigs.RAST.CDS.715

24. IMP Dehydrogenase, EC 1.1.1.205
   Water + IMP + Nicotinamide adenine dinucleotide -> proton + Nicotinamide adenine dinucleotide - reduced + Xanthosine 5-phosphate  (cytosol)
   Genes: ERR2230067.contigs.RAST.CDS.691 or ERR2230067.contigs.RAST.CDS.2962

25. GMP Synthase, EC 6.3.5.2
   ATP + L-glutamine + Water + Xanthosine 5-phosphate -> AMP + L-glutamate + GMP + 2 proton + Diphosphate  (cytosol)
   Genes: ERR2230067.contigs.RAST.CDS.232

26. Guanylate Kinase (GMP:ATP), EC 2.7.4.8
   ATP + GMP <-> ADP + GDP  (cytosol)
   Genes: ERR2230067.contigs.RAST.CDS.1007 or ERR2230067.contigs.RAST.CDS.445

27. guanylate kinase (GMPdATP), EC 2.7.4.8
   dATP + GMP <-> dADP + GDP  (cytosol)
   Genes: ERR2230067.contigs.RAST.CDS.1007 or ERR2230067.contigs.RAST.CDS.445

28. ATP:AMP Phosphotransferase Ec:2.7.4.11
   ATP + dAMP(2-) <-> ADP + dADP  (cytosol)
   Genes: ERR2230067.contigs.RAST.CDS.2507

29. Nucleoside-Diphosphate Kinase (ATP:GDP), EC 2.7.4.6
   ATP + GDP <-> ADP + GTP  (cytosol)

30. Purine-Nucleoside Phosphorylase (Adenosine), EC 2.4.2.1
   Adenosine + hydrogenphosphate <-> Adenine + alpha-D-Ribose 1-phosphate  (cytosol)
   Genes: ERR2230067.contigs.RAST.CDS.715

31. adenine deaminase, EC 3.5.4.2
   Adenine + Water + proton -> Hypoxanthine + Ammonium  (cytosol)
   Genes: ERR2230067.contigs.RAST.CDS.1414

32. hypoxanthine dehydrogenase, EC 1.17.1.4
   Water + Hypoxanthine + Nicotinamide adenine dinucleotide -> proton + Nicotinamide adenine dinucleotide - reduced + Xanthine  (cytosol)
   Genes: (ERR2230067.contigs.RAST.CDS.1078 or ERR2230067.contigs.RAST.CDS.1076 or ERR2230067.contigs.RAST.CDS.430) or (ERR2230067.contigs.RAST.CDS.1079 or ERR2230067.contigs.RAST.CDS.1045) or ERR2230067.contigs.RAST.CDS.1080

33. Purine-Nucleoside Phosphorylase (Xanthosine), EC 2.4.2.-, 2.4.2.1
   hydrogenphosphate + xanthosine <-> alpha-D-Ribose 1-phosphate + Xanthine  (cytosol)
   Genes: ERR2230067.contigs.RAST.CDS.715

34. ribonucleoside-triphosphate reductase (ATP), EC 1.17.4.2
   ATP + Reduced thioredoxin -> dATP + Water + Oxidized thioredoxin  (cytosol)
   Genes: ERR2230067.contigs.RAST.CDS.2995 or ERR2230067.contigs.RAST.CDS.2959

35. ribonucleoside-triphosphate reductase (GTP), EC 1.17.4.2
   GTP + Reduced thioredoxin -> dGTP + Water + Oxidized thioredoxin  (cytosol)
   Genes: ERR2230067.contigs.RAST.CDS.2995 or ERR2230067.contigs.RAST.CDS.2959

36. Nucleoside triphosphate tripolyhydrolase, EC 3.1.5.1
   dGTP + Water -> Deoxyguanosine + triphosphate(5-)  (cytosol)
   Genes: ERR2230067.contigs.RAST.CDS.824

37. adenylate kinase (Inorganic triphosphate), EC 2.7.4.3
   AMP + triphosphate(5-) <-> ADP + Diphosphate  (cytosol)
   Genes: ERR2230067.contigs.RAST.CDS.2507

38. Sulfate Adenylyltransferase, EC 2.7.7.4
   ATP + proton + sulfate -> 5-adenylyl sulfate(2-) + Diphosphate  (cytosol)
   Genes: ERR2230067.contigs.RAST.CDS.3094 or ERR2230067.contigs.RAST.CDS.3093

39. Thymidylate Synthase, EC 2.1.1.45
   dUMP + 5,10-Methylenetetrahydrofolate -> 7,8-Dihydrofolate + dTMP  (cytosol)
   Genes: ERR2230067.contigs.RAST.CDS.708

40. DTMP Kinase, EC 2.7.4.12, 2.7.4.13, 2.7.4.9
   ATP + dTMP -> ADP + dTDP  (cytosol)

41. Nucleoside-Diphosphate Kinase (ATP:dTDP), EC 2.7.4.6
   ATP + dTDP <-> ADP + dTTP  (cytosol)

42. UMP Kinase, EC 2.7.4.14, 2.7.4.22, 2.7.4.4
   ATP + UMP <-> ADP + UDP  (cytosol)

Genes: ERR2230067.contigs.RAST.CDS.1660, ERR2230067.contigs.RAST.CDS.1414, ERR2230067.contigs.RAST.CDS.2507, ERR2230067.contigs.RAST.CDS.1583, ERR2230067.contigs.RAST.CDS.2561, ERR2230067.contigs.RAST.CDS.1022, ERR2230067.contigs.RAST.CDS.829, ERR2230067.contigs.RAST.CDS.863, ERR2230067.contigs.RAST.CDS.1881, ERR2230067.contigs.RAST.CDS.1102, ERR2230067.contigs.RAST.CDS.2883, ERR2230067.contigs.RAST.CDS.2860, ERR2230067.contigs.RAST.CDS.1808, ERR2230067.contigs.RAST.CDS.977, ERR2230067.contigs.RAST.CDS.385, ERR2230067.contigs.RAST.CDS.445, ERR2230067.contigs.RAST.CDS.1007, ERR2230067.contigs.RAST.CDS.715, ERR2230067.contigs.RAST.CDS.232, ERR2230067.contigs.RAST.CDS.1078, ERR2230067.contigs.RAST.CDS.1076, ERR2230067.contigs.RAST.CDS.430, ERR2230067.contigs.RAST.CDS.1079, ERR2230067.contigs.RAST.CDS.1045, ERR2230067.contigs.RAST.CDS.1080, ERR2230067.contigs.RAST.CDS.691, ERR2230067.contigs.RAST.CDS.2962, ERR2230067.contigs.RAST.CDS.824, ERR2230067.contigs.RAST.CDS.2995, ERR2230067.contigs.RAST.CDS.2959, ERR2230067.contigs.RAST.CDS.3094, ERR2230067.contigs.RAST.CDS.3093, ERR2230067.contigs.RAST.CDS.708

Subsystem: Nucleotide interconversion